One subsystem of Generic genome-scale metabolic model of Homo sapiens (QuantitativeBiology/ai-hackathon-humangem), a genome-scale metabolic model of Homo sapiens: 155 reactions and 106 genes.

reaction | equation | compartment | EC | gene rule | PMID
Unspecific Monooxygenase | benzo[a]pyrene + H+ + NADPH + O2 => H2O + NADP+ + Benzo[A]Pyrene-2,3-Oxide | cytosol | 1.14.14.1 | - | -
Microsomal Epoxide Hydrolase | H2O + Benzo[A]Pyrene-2,3-Oxide => Benzo[A]Pyrene-2,3-Diol | cytosol | 3.3.2.9 | EPHX2 | -
Unspecific Monooxygenase | benzo[a]pyrene + H+ + NADPH + O2 => H2O + NADP+ + Benzo[A]Pyrene-2,3-Oxide | endoplasmic reticulum | 1.14.14.1 | CYP3A43 or CYP2D6 or CYP3A5 or CYP2C18 or CYP2E1 or CYP2J2 or CYP1B1 or CYP2C9 or CYP2C8 or CYP1A1 or CYP1A2 or CYP4B1 or CYP3A4 or CYP3A7 or CYP2S1 or CYP4F11 or CYP4Z1 or CYP4F12 or CYP4F8 or CYP2B6 or CYP2F1 or CYP2A13 or CYP2A7 or CYP2A6 | -
Microsomal Epoxide Hydrolase | H2O + Benzo[A]Pyrene-2,3-Oxide => Benzo[A]Pyrene-2,3-Diol | endoplasmic reticulum | 3.3.2.9 | EPHX1 | -
Microsomal Epoxide Hydrolase | H2O + Benzo[A]Pyrene-2,3-Oxide => Benzo[A]Pyrene-2,3-Diol | peroxisome | 3.3.2.9 | EPHX2 | -
Microsomal Epoxide Hydrolase | benzo[a]pyrene-4,5-oxide + H2O => 2 H+ + Benzo[A]Pyrene-4,5-Diol | endoplasmic reticulum | 3.3.2.9 | EPHX1 | -
Microsomal Epoxide Hydrolase | benzo[a]pyrene-4,5-oxide + H2O => 2 H+ + Benzo[A]Pyrene-4,5-Diol | peroxisome | 3.3.2.9 | EPHX2 | -
Microsomal Epoxide Hydrolase | benzo[a]pyrene-9,10-oxide + H2O => 2 H+ + Benzo[A]Pyrene-9,10-Diol | endoplasmic reticulum | 3.3.2.9 | EPHX1 | -
Microsomal Epoxide Hydrolase | benzo[a]pyrene-9,10-oxide + H2O => 2 H+ + Benzo[A]Pyrene-9,10-Diol | peroxisome | 3.3.2.9 | EPHX2 | -
Unspecific Monooxygenase | 7,12-dimethylbenz[a]anthracene + H+ + NADPH + O2 => H2O + NADP+ + 7,12-dimethylbenz[a]anthracene 3,4-oxide | cytosol | 1.14.14.1 | CYP1B1 | -
Microsomal Epoxide Hydrolase | H2O + 7,12-dimethylbenz[a]anthracene 3,4-oxide => trans-3,4-dihydro-3,4-dihydroxy-7,12-dimethylbenz[a]anthracene | cytosol | 3.3.2.9 | EPHX1 or EPHX2 | -
Unspecific Monooxygenase | H+ + NADPH + O2 + trans-3,4-dihydro-3,4-dihydroxy-7,12-dimethylbenz[a]anthracene => H2O + NADP+ + (1aalpha,2beta,3alpha,11calpha)-1a,2,3,11c-tetrahydro-6,11-dimethylbenzo[6,7]phenanthro[3,4-b]oxirene-2,3-diol | cytosol | 1.14.14.1 | CYP1B1 or CYP1A1 | 8555413, 8674051
Unspecific Monooxygenase | 7,12-dimethylbenz[a]anthracene + H+ + NADPH + O2 => H2O + NADP+ + 7,12-dimethylbenz[a]anthracene 3,4-oxide | endoplasmic reticulum | 1.14.14.1 | CYP3A43 or CYP2D6 or CYP3A5 or CYP2C18 or CYP2E1 or CYP2J2 or CYP1B1 or CYP2C9 or CYP2C8 or CYP1A1 or CYP1A2 or CYP4B1 or CYP3A4 or CYP3A7 or CYP2S1 or CYP4F11 or CYP4F12 or CYP4F8 or CYP2B6 or CYP2F1 or CYP2A13 or CYP2A7 or CYP2A6 | -
Microsomal Epoxide Hydrolase | H2O + 7,12-dimethylbenz[a]anthracene 3,4-oxide => trans-3,4-dihydro-3,4-dihydroxy-7,12-dimethylbenz[a]anthracene | endoplasmic reticulum | 3.3.2.9 | EPHX1 | -
Unspecific Monooxygenase | H+ + NADPH + O2 + trans-3,4-dihydro-3,4-dihydroxy-7,12-dimethylbenz[a]anthracene => H2O + NADP+ + (1aalpha,2beta,3alpha,11calpha)-1a,2,3,11c-tetrahydro-6,11-dimethylbenzo[6,7]phenanthro[3,4-b]oxirene-2,3-diol | endoplasmic reticulum | 1.14.14.1 | CYP3A43 or CYP2D6 or CYP3A5 or CYP2E1 or CYP2J2 or CYP1B1 or CYP2C9 or CYP2C8 or CYP1A1 or CYP1A2 or CYP4B1 or CYP3A4 or CYP3A7 or CYP2S1 or CYP4F11 or CYP4Z1 or CYP4F12 or CYP4F8 or CYP2B6 or CYP2F1 or CYP2A13 or CYP2A7 or CYP2A6 | -
Microsomal Epoxide Hydrolase | H2O + 7,12-dimethylbenz[a]anthracene 3,4-oxide => trans-3,4-dihydro-3,4-dihydroxy-7,12-dimethylbenz[a]anthracene | peroxisome | 3.3.2.9 | EPHX2 | -
Unspecific Monooxygenase | H+ + NADPH + O2 + Dibenzo[A,L]Pyrene => H2O + NADP+ + Dibenzo[A,L]Pyrene-11,12-Epoxide | cytosol | 1.14.14.1 | - | -
Microsomal Epoxide Hydrolase | H2O + Dibenzo[A,L]Pyrene-11,12-Epoxide => Dibenzo[A,L]Pyrene-11,12-Diol | cytosol | 3.3.2.9 | EPHX2 | -
Unspecific Monooxygenase | NADPH + O2 + Dibenzo[A,L]Pyrene-11,12-Diol => H+ + H2O + NADP+ + Dibenzo[A,L]Pyrene-11,12-Diol-13,14-Epoxide | cytosol | 1.14.14.1 | - | -
Unspecific Monooxygenase | H+ + NADPH + O2 + Dibenzo[A,L]Pyrene => H2O + NADP+ + Dibenzo[A,L]Pyrene-11,12-Epoxide | endoplasmic reticulum | 1.14.14.1 | CYP3A43 or CYP2D6 or CYP3A5 or CYP2C18 or CYP2E1 or CYP2J2 or CYP1B1 or CYP2C9 or CYP2C8 or CYP1A1 or CYP1A2 or CYP4B1 or CYP3A4 or CYP3A7 or CYP2S1 or CYP4F11 or CYP4Z1 or CYP4F12 or CYP4F8 or CYP2B6 or CYP2F1 or CYP2A13 or CYP2A7 or CYP2A6 | -
Microsomal Epoxide Hydrolase | H2O + Dibenzo[A,L]Pyrene-11,12-Epoxide => Dibenzo[A,L]Pyrene-11,12-Diol | endoplasmic reticulum | 3.3.2.9 | EPHX1 | -
Unspecific Monooxygenase | NADPH + O2 + Dibenzo[A,L]Pyrene-11,12-Diol => H+ + H2O + NADP+ + Dibenzo[A,L]Pyrene-11,12-Diol-13,14-Epoxide | endoplasmic reticulum | 1.14.14.1 | CYP3A43 or CYP2D6 or CYP3A5 or CYP2C18 or CYP2E1 or CYP2J2 or CYP1B1 or CYP2C9 or CYP2C8 or CYP1A1 or CYP1A2 or CYP4B1 or CYP3A4 or CYP3A7 or CYP2S1 or CYP4F11 or CYP4Z1 or CYP4F12 or CYP4F8 or CYP2B6 or CYP2F1 or CYP2A13 or CYP2A7 or CYP2A6 | -
Microsomal Epoxide Hydrolase | H2O + Dibenzo[A,L]Pyrene-11,12-Epoxide => Dibenzo[A,L]Pyrene-11,12-Diol | peroxisome | 3.3.2.9 | EPHX2 | -
chloride:hydrogen-peroxide oxidoreductase (hypochlorite-forming) | H2O + hypochlorite <=> chloride + H+ + H2O2 | cytosol | 1.11.1.7 | PRDX6 or EPX or LPO | 10753880
peroxidase (hypochlorite) | H+ + hypochlorite + nitrite <=> H2O + nitryl-chloride | cytosol | 1.11.1.7 | EPX or PXDN or LPO | 9450756
Benzpyrene, NADPH:oxygen oxidoreductase (RH-hydroxylating or -epoxidizing) | benzo[a]pyrene + H+ + NADPH + O2 => benzo[a]pyrene-9,10-oxide + H2O + NADP+ | cytosol | 1.14.14.1 | CYP3A43 or CYP3A5 or CYP2C18 or CYP1B1 or CYP2C9 or CYP2C8 or CYP1A1 or CYP3A4 or CYP3A7 or CYP2C19 | -
Microsomal Epoxide Hydrolase | benzo[a]pyrene-9,10-oxide + H2O => 2 H+ + Benzo[A]Pyrene-9,10-Diol | cytosol | 3.3.2.9 | EPHX2 | -
benzo[a]pyrene-9,10-oxide to 9-hydroxybenzo[a]pyrene conversion | benzo[a]pyrene-9,10-oxide => 9-hydroxybenzo[a]pyrene | cytosol | - | - | -
cytochrome P450 (9-hydroxybenzo[a]pyrene) | 9-hydroxybenzo[a]pyrene + H+ + NADPH + O2 => 9-hydroxybenzo[a]pyrene-4,5-oxide + H2O + NADP+ | cytosol | 1.14.14.1 | CYP3A43 or CYP3A5 or CYP2C18 or CYP1B1 or CYP2C9 or CYP2C8 or CYP1A1 or CYP3A4 or CYP3A7 or CYP2C19 | -
Benzpyrene,NADPH:oxygen oxidoreductase (RH-hydroxylating or -epoxidizing) | benzo[a]pyrene + H+ + NADPH + O2 => benzo[a]pyrene-7,8-oxide + H2O + NADP+ | cytosol | 1.14.14.1 | CYP3A43 or CYP3A5 or CYP2C18 or CYP1B1 or CYP2C9 or CYP2C8 or CYP1A1 or CYP3A4 or CYP3A7 or CYP2C19 | -
benzo[a]pyrene-7,8-oxide hydrolase | benzo[a]pyrene-7,8-oxide + H2O <=> benzo[a]pyrene-7,8-diol | cytosol | 3.3.2.9 | EPHX1 | -
7,8-dihydro-7-hydroxy-8-S-glutathionyl-benzo[a]pyrene hydrolase | benzo[a]pyrene-7,8-diol + GSH + H+ => 7,8-dihydro-7-hydroxy-8-S-glutathionyl-benzo[a]pyrene + H2O | cytosol | 2.5.1.18 | MGST1 or GSTO2 or GSTP1 or MGST2 or GSTM1 or GSTM5 or GSTM3 or MGST3 or GSTO1 or GSTM4 or GSTA4 or GSTA3 or GSTA5 or GSTK1 or GSTM2 or GSTA1 or GSTA2 | -
cytochrome P450 (benzo[a]pyrene-7,8-diol) | benzo[a]pyrene-7,8-diol + H+ + NADPH + O2 => benzo[a]pyrene-7,8-dihydrodiol-9,10-oxide + H2O + NADP+ | cytosol | 1.14.14.1 | CYP3A43 or CYP3A5 or CYP2C18 or CYP1B1 or CYP2C9 or CYP2C8 or CYP1A1 or CYP3A4 or CYP3A7 or CYP2C19 | -
benzpyrene,NADPH:oxygen oxidoreductase (RH-hydroxylating or -epoxidizing) | benzo[a]pyrene + H+ + NADPH + O2 => benzo[a]pyrene-4,5-oxide + H2O + NADP+ | cytosol | 1.14.14.1 | CYP3A43 or CYP3A5 or CYP2C18 or CYP1B1 or CYP2C9 or CYP2C8 or CYP1A1 or CYP3A4 or CYP3A7 or CYP2C19 | -
Microsomal Epoxide Hydrolase | benzo[a]pyrene-4,5-oxide + H2O => 2 H+ + Benzo[A]Pyrene-4,5-Diol | cytosol | 3.3.2.9 | EPHX2 | -
glutathione transferase | 4,5-dihydro-4-hydroxy-5-S-glutathionyl-benzo[a]pyrene <=> benzo[a]pyrene-4,5-oxide + GSH + H+ | cytosol | 2.5.1.18 | MGST1 or GSTO2 or GSTP1 or MGST2 or GSTM1 or GSTM5 or GSTM3 or MGST3 or GSTO1 or GSTM4 or GSTA4 or GSTA3 or GSTA5 or GSTK1 or GSTM2 or GSTA1 or GSTA2 | -
glutathione transferase | (1R,2S)-naphthalene 1,2-oxide + GSH => (1R)-hydroxy-(2R)-glutathionyl-1,2-dihydronaphthalene + H+ | cytosol | 2.5.1.18 | MGST1 or GSTO2 or GSTP1 or MGST2 or GSTM1 or GSTM5 or GSTM3 or MGST3 or GSTO1 or GSTM4 or GSTA4 or GSTA3 or GSTA5 or GSTK1 or GSTM2 or GSTA1 or GSTA2 | -
glutathione transferase | (1S,2R)-naphthalene 1,2-oxide + GSH => (1S)-hydroxy-(2S)-glutathionyl-1,2-dihydronaphthalene + H+ | cytosol | 2.5.1.18 | MGST1 or GSTO2 or GSTP1 or MGST2 or GSTM1 or GSTM5 or GSTM3 or MGST3 or GSTO1 or GSTM4 or GSTA4 or GSTA3 or GSTA5 or GSTK1 or GSTM2 or GSTA1 or GSTA2 | -
glutathione-S-transferase | aflatoxin B1-exo-8,9-epoxide + GSH + H+ => aflatoxin B1-exo-8,9-epoxide-GSH | cytosol | 2.5.1.18 | MGST1 or GSTO2 or GSTP1 or MGST2 or GSTM1 or GSTM5 or GSTM3 or MGST3 or GSTO1 or GSTM4 or GSTA4 or GSTA3 or GSTA5 or GSTK1 or GSTM2 or GSTA1 or GSTA2 | -
trichloroethene:glutathione S-(1,2-dichlorovinyl)transferase | GSH + trichloroethene => chloride + H+ + S-(1,2-dichlorovinyl)glutathione | cytosol | 2.5.1.18 | MGST1 or GSTO2 or GSTP1 or MGST2 or GSTM1 or GSTM5 or GSTM3 or MGST3 or GSTO1 or GSTM4 or GSTA4 or GSTA3 or GSTA5 or GSTK1 or GSTM2 or GSTA1 or GSTA2 | -
glutathione transferase (bromobenzene-3,4-oxide) | bromobenzene-3,4-oxide + GSH + H+ => 3,4-dihydro-3-hydroxy-4-S-glutathionyl bromobenzene | cytosol | 2.5.1.18 | MGST1 or GSTO2 or GSTP1 or MGST2 or GSTM1 or GSTM5 or GSTM3 or MGST3 or GSTO1 or GSTM4 or GSTA4 or GSTA3 or GSTA5 or GSTK1 or GSTM2 or GSTA1 or GSTA2 | -
glutathione transferase (bromobenzene-2,3-oxide) | bromobenzene-2,3-oxide + GSH + H+ => 2,3-dihydro-2-S-glutathionyl-3-hydroxy bromobenzene | cytosol | 2.5.1.18 | MGST1 or GSTO2 or GSTP1 or MGST2 or GSTM1 or GSTM5 or GSTM3 or MGST3 or GSTO1 or GSTM4 or GSTA4 or GSTA3 or GSTA5 or GSTK1 or GSTM2 or GSTA1 or GSTA2 | -
glutathione transferase | 1-nitronaphthalene-5,6-oxide + GSH + H+ => 1-nitro-5-hydroxy-6-glutathionyl-5,6-dihydronaphthalene | cytosol | 2.5.1.18 | MGST1 or GSTO2 or GSTP1 or MGST2 or GSTM1 or GSTM5 or GSTM3 or MGST3 or GSTO1 or GSTM4 or GSTA4 or GSTA3 or GSTA5 or GSTK1 or GSTM2 or GSTA1 or GSTA2 | -
glutathione transferase | 1-nitronaphthalene-5,6-oxide + GSH + H+ => 1-nitro-5-glutathionyl-6-hydroxy-5,6-dihydronaphthalene | cytosol | 2.5.1.18 | MGST1 or GSTO2 or GSTP1 or MGST2 or GSTM1 or GSTM5 or GSTM3 or MGST3 or GSTO1 or GSTM4 or GSTA4 or GSTA3 or GSTA5 or GSTK1 or GSTM2 or GSTA1 or GSTA2 | -
glutathione transferase | 1-nitronaphthalene-7,8-oxide + GSH + H+ => 1-nitro-7-hydroxy-8-glutathionyl-7,8-dihydronaphthalene | cytosol | 2.5.1.18 | MGST1 or GSTO2 or GSTP1 or MGST2 or GSTM1 or GSTM5 or GSTM3 or MGST3 or GSTO1 or GSTM4 or GSTA4 or GSTA3 or GSTA5 or GSTK1 or GSTM2 or GSTA1 or GSTA2 | -
glutathione transferase | 1-nitronaphthalene-7,8-oxide + GSH + H+ => 1-nitro-7-glutathionyl-8-hydroxy-7,8-dihydronaphthalene | cytosol | 2.5.1.18 | MGST1 or GSTO2 or GSTP1 or MGST2 or GSTM1 or GSTM5 or GSTM3 or MGST3 or GSTO1 or GSTM4 or GSTA4 or GSTA3 or GSTA5 or GSTK1 or GSTM2 or GSTA1 or GSTA2 | -
glutathione transferase (2,2-dichloroacetaldehyde) | 2,2-dichloroacetaldehyde + GSH + H+ => S-(2,2-dichloro-1-hydroxy)ethyl glutathione | cytosol | 2.5.1.18 | MGST1 or GSTO2 or GSTP1 or MGST2 or GSTM1 or GSTM5 or GSTM3 or MGST3 or GSTO1 or GSTM4 or GSTA4 or GSTA3 or GSTA5 or GSTK1 or GSTM2 or GSTA1 or GSTA2 | -
glutathione transferase | 1,1-dichloroethylene epoxide + GSH => 2-(S-glutathionyl)acetyl chloride + chloride + H+ | cytosol | 2.5.1.18 | MGST1 or GSTO2 or GSTP1 or MGST2 or GSTM1 or GSTM5 or GSTM3 or MGST3 or GSTO1 or GSTM4 or GSTA4 or GSTA3 or GSTA5 or GSTK1 or GSTM2 or GSTA1 or GSTA2 | -
glutathione transferase | 2-(S-glutathionyl)acetyl chloride + GSH => 2-(S-glutathionyl)acetyl glutathione + chloride + H+ | cytosol | 2.5.1.18 | MGST1 or GSTO2 or GSTP1 or MGST2 or GSTM1 or GSTM5 or GSTM3 or MGST3 or GSTO1 or GSTM4 or GSTA4 or GSTA3 or GSTA5 or GSTK1 or GSTM2 or GSTA1 or GSTA2 | -
2-(S-glutathionyl)acetyl glutathione hydrolysis | 2-(S-glutathionyl)acetyl glutathione + H2O => 2-S-glutathionyl acetate + GSH | cytosol | - | - | -
chloroacetyl-chloride:glutathione S-chloroacetyltransferase | chloroacetyl chloride + GSH => chloride + H+ + S-(2-chloroacetyl)glutathione | cytosol | 2.5.1.18 | MGST1 or GSTO2 or GSTP1 or MGST2 or GSTM1 or GSTM5 or GSTM3 or MGST3 or GSTO1 or GSTM4 or GSTA4 or GSTA3 or GSTA5 or GSTK1 or GSTM2 or GSTA1 or GSTA2 | -
2-bromoacetaldehyde:glutathione S-(formylmethyl)transferase | 2-bromoacetaldehyde + GSH => 2 H+ + bromide + S-(formylmethyl)glutathione | cytosol | 2.5.1.18 | MGST1 or GSTO2 or GSTP1 or MGST2 or GSTM1 or GSTM5 or GSTM3 or MGST3 or GSTO1 or GSTM4 or GSTA4 or GSTA3 or GSTA5 or GSTK1 or GSTM2 or GSTA1 or GSTA2 | -
S-(formylmethyl)glutathione to S-(2-hydroxyethyl)glutathione conversion | 3 H+ + S-(formylmethyl)glutathione => S-(2-hydroxyethyl)glutathione | cytosol | - | - | -
1,2-dibromoethane:glutathione ethylenetransferase (episulfonium-forming) | 1,2-dibromoethane + GSH => glutathione episulfonium ion + 2 H+ + 2 bromide | cytosol | 2.5.1.18 | MGST1 or GSTO2 or GSTP1 or MGST2 or GSTT2B or GSTM1 or GSTM5 or GSTM3 or MGST3 or GSTO1 or GSTM4 or GSTA4 or GSTA3 or GSTA5 or GSTK1 or GSTM2 or GSTA1 or GSTA2 | -
glutathione episulfonium ion hydrolysis | glutathione episulfonium ion + H2O => S-(2-hydroxyethyl)glutathione | cytosol | - | - | -
2-(S-glutathionyl)acetyl chloride hydrolysis | 2-(S-glutathionyl)acetyl chloride + H2O => 2-S-glutathionyl acetate + chloride + H+ | cytosol | - | - | -
naphthalene, NADPH:oxygen oxidoreductase (RH-hydroxylating or -epoxidizing) | H+ + NADPH + naphthalene + O2 => (1R,2S)-naphthalene 1,2-oxide + H2O + NADP+ | cytosol | 1.14.14.1 | CYP3A43 or CYP3A5 or CYP2C18 or CYP1B1 or CYP2C9 or CYP2C8 or CYP1A1 or CYP3A4 or CYP3A7 or CYP2C19 | -
(1R,2S)-naphthalene 1,2-oxide hydrolase | (1R,2S)-naphthalene 1,2-oxide + H2O => 1,2-dihydronaphthalene-1,2-diol | cytosol | 3.3.2.9 | EPHX1 | -
1,2-Dihydronaphthalene-1,2-diol dehydrogenase | 1,2-dihydronaphthalene-1,2-diol + NADP+ => H+ + NADPH + naphthalene-1,2-diol | cytosol | 1.3.1.20 | DHDH or AKR1C2 or AKR1C1 or AKR1C3 or AKR1C4 | -
naphthalene-1,2-diol to 1,2-naphthoquinone conversion | naphthalene-1,2-diol => 1,2-naphthoquinone + 2 H+ | cytosol | - | - | -
1,2-dihydronaphthalene-1,2-diol hydroxylation | 1,2-dihydronaphthalene-1,2-diol + H+ + NADPH + O2 => 1,2-dihydroxy-3,4-epoxy-1,2,3,4-tetrahydronaphthalene + H2O + NADP+ | cytosol | - | - | -
(1R,2S)-naphthalene 1,2-oxide to 1-naphthol conversion | (1R,2S)-naphthalene 1,2-oxide => 1-naphthol | cytosol | - | - | -
1-naphthol hydroxylation | 1-naphthol + H+ + NADPH + O2 => 1,4-dihydroxynaphthalene + H2O + NADP+ | cytosol | - | - | -
1,4-dihydroxynaphthalene to 1,4-naphthoquinone conversion | 1,4-dihydroxynaphthalene => 1,4-naphthoquinone + 2 H+ | cytosol | - | - | -
(1R,2S)-naphthalene 1,2-oxide to 2-naphthol conversion | (1R,2S)-naphthalene 1,2-oxide => 2-naphthol | cytosol | - | - | -
beta-Naphthol, NADPH:oxygen oxidoreductase (RH-hydroxylating or -epoxidizing) | 2-naphthol + H+ + NADPH + O2 => H2O + NADP+ + naphthalene-1,2-diol | cytosol | - | - | -
Naphthalene, NADPH:oxygen oxidoreductase (RH-hydroxylating or -epoxidizing) | H+ + NADPH + naphthalene + O2 => (1S,2R)-naphthalene 1,2-oxide + H2O + NADP+ | cytosol | 1.14.14.1 | CYP3A43 or CYP3A5 or CYP2C18 or CYP1B1 or CYP2C9 or CYP2C8 or CYP1A1 or CYP3A4 or CYP3A7 or CYP2C19 | -
(1S,2R)-naphthalene 1,2-oxide hydrolase | (1S,2R)-naphthalene 1,2-oxide + H2O => 1,2-dihydronaphthalene-1,2-diol | cytosol | 3.3.2.9 | EPHX1 | -
(1S,2R)-naphthalene 1,2-oxide to 1-naphthol conversion | (1S,2R)-naphthalene 1,2-oxide => 1-naphthol | cytosol | - | - | -
(1S,2R)-naphthalene 1,2-oxide to 2-naphthol conversion | (1S,2R)-naphthalene 1,2-oxide => 2-naphthol | cytosol | - | - | -
unspecific monooxygenase (aflatoxin B1) | aflatoxin B1 + H+ + NADPH + O2 => aflatoxin Q1 + H2O + NADP+ | cytosol | 1.14.14.1 | CYP3A43 or CYP3A5 or CYP2C18 or CYP1B1 or CYP2C9 or CYP2C8 or CYP1A1 or CYP3A4 or CYP3A7 or CYP2C19 | -
cytochrome P450 (aflatoxin B1) | aflatoxin B1 + H+ + NADPH + O2 => aflatoxin M1 + H2O + NADP+ | cytosol | 1.14.14.1 | CYP1A2 | -
unspecific monooxygenase (aflatoxin M1) | aflatoxin M1 + H+ + NADPH + O2 <=> aflatoxin M1-8,9-epoxide + H2O + NADP+ | cytosol | 1.14.14.1 | CYP3A43 or CYP3A5 or CYP1B1 or CYP2C9 or CYP2C8 or CYP1A1 or CYP3A4 or CYP3A7 or CYP2C19 | -
cytochrome P450 (aflatoxin B1) | aflatoxin B1 + H+ + NADPH + O2 => aflatoxin B1-endo-8,9-epoxide + H2O + NADP+ | cytosol | 1.14.14.1 | CYP1A2 | -
unspecific monooxygenase (aflatoxin B1) | aflatoxin B1 + H+ + NADPH + O2 => aflatoxin B1-exo-8,9-epoxide + H2O + NADP+ | cytosol | 1.14.14.1 | CYP3A43 or CYP3A5 or CYP1B1 or CYP2C9 or CYP2C8 or CYP1A1 or CYP3A4 or CYP3A7 or CYP2C19 | -
epoxide hydrolase | aflatoxin B1-exo-8,9-epoxide + H2O => aflatoxin B1 diol | cytosol | 3.3.2.9 | EPHX1 | -
aflatoxin B1 diol to aflatoxin B1 dialdehyde conversion | aflatoxin B1 diol => aflatoxin B1 dialdehyde + H+ | cytosol | - | - | -
D-arabinitol 4-dehydrogenase (aflatoxin B1 dialdehyde) | aflatoxin B1 dialdehyde + 2 H+ => 1,2,3,4-tetrahydro-alpha,7-dihydroxy-beta-(hydroxymethyl)-9-methoxy-3,4-dioxocyclopenta[c][1]benzopyran-6-propanal | cytosol | 1.1.1.11 | AKR7A2 or AKR7A3 | -
D-arabinitol 4-dehydrogenase | 1,2,3,4-tetrahydro-alpha,7-dihydroxy-beta-(hydroxymethyl)-9-methoxy-3,4-dioxocyclopenta[c][1]benzopyran-6-propanal + 3 H+ => 6-[2,3-dihydroxy-1-(hydroxymethyl)propyl]-1,2-dihydro-7-hydroxy-9-methoxy-cyclopenta[c][1]benzopyran-3,4-dione | cytosol | 1.1.1.11 | AKR7A2 or AKR7A3 | -
D-arabinitol 4-dehydrogenase (aflatoxin B1 dialdehyde) | aflatoxin B1 dialdehyde + 2 H+ => alpha-(1,2-dihydroxyethyl)-1,2,3,4-tetrahydro-7-hydroxy-9-methoxy-3,4-dioxocyclopenta[c][1]benzopyran-6-acetaldehyde | cytosol | 1.1.1.11 | AKR7A2 or AKR7A3 | -
D-arabinitol 4-dehydrogenase | alpha-(1,2-dihydroxyethyl)-1,2,3,4-tetrahydro-7-hydroxy-9-methoxy-3,4-dioxocyclopenta[c][1]benzopyran-6-acetaldehyde + 3 H+ => 6-[2,3-dihydroxy-1-(hydroxymethyl)propyl]-1,2-dihydro-7-hydroxy-9-methoxy-cyclopenta[c][1]benzopyran-3,4-dione | cytosol | 1.1.1.11 | AKR7A2 or AKR7A3 | -
trichloroethene, NADPH:oxygen oxidoreductase (RH-hydroxylating or -epoxidizing) | H+ + NADPH + O2 + trichloroethene => H2O + NADP+ + TAG epoxide | cytosol | 1.14.14.1 | CYP3A43 or CYP3A5 or CYP2C18 or CYP1B1 or CYP2C9 or CYP2C8 or CYP1A1 or CYP3A4 or CYP3A7 or CYP2C19 | -
TAG epoxide to dichloroacetyl chloride conversion | TAG epoxide => dichloroacetyl chloride | cytosol | - | - | -
dichloroacetyl chloride hydroxylation | dichloroacetyl chloride + 2 NADPH + O2 => chloride + dichloroacetate + H2O + 2 NADP+ | cytosol | - | - | -
trichloroethene, NADPH:oxygen oxidoreductase (RH-hydroxylating or -epoxidizing) | H+ + NADPH + O2 + trichloroethene => chloral + H2O + NADP+ | cytosol | 1.14.14.1 | CYP3A43 or CYP3A5 or CYP2C18 or CYP1B1 or CYP2C9 or CYP2C8 or CYP1A1 or CYP3A4 or CYP3A7 or CYP2C19 | -
chloral hydrolysis | chloral + H2O => chloral hydrate | cytosol | - | - | -
Chloral:NAD(P)+ oxidoreductase | chloral hydrate + NAD+ => 2 H+ + NADH + trichloroacetate | cytosol | 1.2.1.5 | ALDH3B1 or ALDH3A1 or ALDH3B2 or ALDH1A3 | -
trichloroacetate reduction | NADPH + trichloroacetate => chloride + dichloroacetate + NADP+ | cytosol | - | - | -
trichloroethanol:NAD+ oxidoreductase | chloral hydrate + H+ + NADH => H2O + NAD+ + trichloroethanol | cytosol | 1.1.1.1 | ADH6 or ADH1A or ADH7 or ADH5 or ADH4 or ADH1C | -
trichloroethanol, NADPH:oxygen oxidoreductase (RH-hydroxylating or -epoxidizing) | H+ + 2 NADPH + 2 O2 + trichloroethanol => 3 H2O + 2 NADP+ + trichloroacetate | cytosol | 1.14.14.1 | CYP3A43 or CYP3A5 or CYP2C18 or CYP1B1 or CYP2C9 or CYP2C8 or CYP1A1 or CYP3A4 or CYP3A7 or CYP2C19 | -
UDP-glucuronate beta-D-glucuronosyltransferase | trichloroethanol + UDP-glucuronate => H+ + trichloroethanol glucuronide + UDP | cytosol | 2.4.1.17 | UGT2B10 or UGT2A3 or UGT2B28 or UGT3A1 or UGT2B4 or UGT1A6 or UGT3A2 or UGT2B7 or UGT2A1 or UGT2B15 or UGT2B17 or UGT2B11 or UGT1A5 or UGT1A9 or UGT1A1 or UGT1A8 or UGT1A10 or UGT1A3 or UGT1A7 or UGT1A4 | -
bromobenzene, NADPH:oxygen oxidoreductase (RH-hydroxylating or -epoxidizing) | bromobenzene + H+ + NADPH + O2 => bromobenzene-3,4-oxide + H2O + NADP+ | cytosol | 1.14.14.1 | CYP3A43 or CYP3A5 or CYP2C18 or CYP1B1 or CYP2C9 or CYP2C8 or CYP1A1 or CYP3A4 or CYP3A7 or CYP2C19 | -
bromobenzene-3,4-oxide hydrolase | bromobenzene-3,4-oxide + H2O => bromobenzene-3,4-dihydrodiol | cytosol | 3.3.2.9 | EPHX1 | -
bromobenzene-3,4-dihydrodiol to 4-bromocatechol conversion | bromobenzene-3,4-dihydrodiol => 4-bromocatechol + 2 H+ | cytosol | - | - | -
4-bromocatechol to 4-bromo-3,5-cyclohexadiene-1,2-dione conversion | 4-bromocatechol => 4-bromo-3,5-cyclohexadiene-1,2-dione + 2 H+ | cytosol | - | - | -
bromobenzene-3,4-oxide to 4-bromophenol conversion | bromobenzene-3,4-oxide => 4-bromophenol | cytosol | - | - | 6144485
4-bromophenol, NADPH:oxygen oxidoreductase (RH-hydroxylating or -epoxidizing) | 4-bromophenol + H+ + NADPH + O2 => 4-bromophenol-2,3-epoxide + H2O + NADP+ | cytosol | 1.14.14.1 | CYP2E1 | -
4-bromophenol-2,3-epoxide to 4-bromocatechol conversion | 4-bromophenol-2,3-epoxide => 4-bromocatechol | cytosol | - | - | 6145555
bromobenzene, NADPH:oxygen oxidoreductase (RH-hydroxylating or -epoxidizing) | bromobenzene + H+ + NADPH + O2 <=> bromobenzene-2,3-oxide + H2O + NADP+ | cytosol | 1.14.14.1 | CYP3A43 or CYP3A5 or CYP2C18 or CYP1B1 or CYP2C9 or CYP2C8 or CYP1A1 or CYP3A4 or CYP3A7 or CYP2C19 | -
2-bromophenol to bromobenzene-2,3-oxide conversion | 2-bromophenol <=> bromobenzene-2,3-oxide | cytosol | - | - | -
bromobenzene-2,3-oxide hydrolase | bromobenzene-2,3-oxide + H2O => bromobenzene-2,3-dihydrodiol | cytosol | 3.3.2.9 | EPHX1 | -
unspecific monooxygenase (7,12-dimethylbenz[a]anthracene) | 7,12-dimethylbenz[a]anthracene + H+ + NADPH + O2 => 7-hydroxymethyl-12-methylbenz[a]anthracene + H2O + NADP+ | cytosol | 1.14.14.1 | CYP3A43 or CYP3A5 or CYP1B1 or CYP2C9 or CYP2C8 or CYP1A1 or CYP3A4 or CYP3A7 or CYP2C19 | -
sulfotransferase | 7-hydroxymethyl-12-methylbenz[a]anthracene + PAPS => 7-hydroxymethyl-12-methylbenz[a]anthracene sulfate + PAP | cytosol | 2.8.2.14 | SULT2A1 | -
unspecific monooxygenase (7,12-dimethylbenz[a]anthracene) | 7,12-dimethylbenz[a]anthracene + H+ + NADPH + O2 => 7,12-dimethylbenz[a]anthracene 5,6-oxide + H2O + NADP+ | cytosol | 1.14.14.1 | CYP3A43 or CYP3A5 or CYP2C18 or CYP1B1 or CYP2C9 or CYP2C8 or CYP1A1 or CYP3A4 or CYP3A7 or CYP2C19 | -
microsomal epoxide hydrolase | 7,12-dimethylbenz[a]anthracene 5,6-oxide + H2O => trans-5,6-dihydro-5,6-dihydroxy-7,12-dimethylbenz[a]anthracene | cytosol | 3.3.2.9 | EPHX1 | -
carbonyl reductase | 4-(n-nitrosomethylamino)-1-(3-pyridyl)-1-butanone + H+ + NADPH => 4-(methylnitrosamino)-1-(3-pyridyl)-1-butanol + NADP+ | cytosol | 1.1.1.146, 1.1.1.184, 1.3.1.20 | DHDH or AKR1C2 or CBR1 or CBR3 or AKR1C1 or AKR1C3 or AKR1C4 | -
cytochrome P450 (4-(methylnitrosamino)-1-(3-pyridyl)-1-butanol) | 4-(methylnitrosamino)-1-(3-pyridyl)-1-butanol + H+ + NADPH + O2 => 1-(methylnitrosoamino)-4-(3-pyridinyl)-1,4-butanediol + H2O + NADP+ | cytosol | 1.14.14.1 | CYP2A13 | -
1-(methylnitrosoamino)-4-(3... to 5-(3-pyridyl)-2-hydroxytetrahyd... conversion | 1-(methylnitrosoamino)-4-(3-pyridinyl)-1,4-butanediol => 5-(3-pyridyl)-2-hydroxytetrahydrofuran + N-nitrosomethanamine | cytosol | - | - | -
5-(3-pyridyl)-2-hydroxytetrahydrofuran hydroxylation | 5-(3-pyridyl)-2-hydroxytetrahydrofuran + NADPH + O2 => gamma-hydroxy-3-pyridinebutanoate + H2O + NADP+ | cytosol | - | - | -
cytochrome P450 (4-(methylnitrosamino)-1-(3-pyridyl)-1-butanol) | 4-(methylnitrosamino)-1-(3-pyridyl)-1-butanol + H+ + NADPH + O2 => alpha-[3-[(hydroxymethyl)nitrosoamino]propyl]-3-pyridinemethanol + H2O + NADP+ | cytosol | 1.14.14.1 | CYP2A13 | -
alpha-[3-[(hydroxymethyl)nitros... to alpha-[3-(nitrosoamino)propyl]... conversion | alpha-[3-[(hydroxymethyl)nitrosoamino]propyl]-3-pyridinemethanol => alpha-[3-(nitrosoamino)propyl]-3-pyridinemethanol + formaldehyde | cytosol | - | - | -
alpha-[3-(nitrosoamino)propyl]... to 1-(3-pyridinyl)-1,4-butanediol conversion | alpha-[3-(nitrosoamino)propyl]-3-pyridinemethanol => 1-(3-pyridinyl)-1,4-butanediol + nitrogen | cytosol | - | - | -
1-(3-pyridinyl)-1,4-butanediol hydroxylation | 1-(3-pyridinyl)-1,4-butanediol + NADPH + O2 => gamma-hydroxy-3-pyridinebutanoate + 2 H+ + H2O + NADP+ | cytosol | - | - | -
glucuronosyltransferase (4-(methylnitrosamino)-1-(3-pyridyl)-1-butanol) | 4-(methylnitrosamino)-1-(3-pyridyl)-1-butanol + UDP-glucuronate => 4-(methylnitrosamino)-1-(3-pyridyl)-1-butanol glucuronide + UDP | cytosol | 2.4.1.17 | UGT2B10 or UGT2A3 or UGT2B28 or UGT3A1 or UGT2B4 or UGT1A6 or UGT3A2 or UGT2B7 or UGT2A1 or UGT2B15 or UGT2B17 or UGT2B11 or UGT1A5 or UGT1A9 or UGT1A1 or UGT1A8 or UGT1A10 or UGT1A3 or UGT1A7 or UGT1A4 | -
glucuronosyltransferase (4-(methylnitrosamino)-1-(3-pyridyl)-1-butanol) | 4-(methylnitrosamino)-1-(3-pyridyl)-1-butanol + UDP-glucuronate => NNAL-N-glucuronide + UDP | cytosol | 2.4.1.17 | UGT2B10 or UGT2A3 or UGT2B28 or UGT3A1 or UGT2B4 or UGT1A6 or UGT3A2 or UGT2B7 or UGT2A1 or UGT2B15 or UGT2B17 or UGT2B11 or UGT1A5 or UGT1A9 or UGT1A1 or UGT1A8 or UGT1A10 or UGT1A3 or UGT1A7 or UGT1A4 | -
4-(methylnitrosamino)-1-(3-pyridyl)-1-butanol hydroxylation | 4-(methylnitrosamino)-1-(3-pyridyl)-1-butanol + H+ + NADPH + O2 => 4-(methylnitrosamino)-1-(3-pyridyl-N-oxide)-1-butanol + H2O + NADP+ | cytosol | - | - | -
unspecific monooxygenase (4-(n-nitrosomethylamino)-1-(3-pyridyl)-1-butanone) | 4-(n-nitrosomethylamino)-1-(3-pyridyl)-1-butanone + H+ + NADPH + O2 => 4-[(hydroxymethyl)nitrosoamino]-1-(3-pyridinyl)-1-butanone + H2O + NADP+ | cytosol | 1.14.14.1 | CYP3A43 or CYP3A5 or CYP2C18 or CYP1B1 or CYP2C9 or CYP2C8 or CYP1A1 or CYP3A4 or CYP3A7 or CYP2C19 | -
4-[(hydroxymethyl)nitrosoamino]... to 4-(nitrosoamino)-1-(3... conversion | 4-[(hydroxymethyl)nitrosoamino]-1-(3-pyridinyl)-1-butanone => 4-(nitrosoamino)-1-(3-pyridinyl)-1-butanone + formaldehyde | cytosol | - | - | -
4-(nitrosoamino)-1-(3... to 4-hydroxy-1-(3-pyridinyl)-1... conversion | 4-(nitrosoamino)-1-(3-pyridinyl)-1-butanone => 4-hydroxy-1-(3-pyridinyl)-1-butanone + nitrogen | cytosol | - | - | -
4-hydroxy-1-(3-pyridinyl)-1-butanone hydroxylation | 4-hydroxy-1-(3-pyridinyl)-1-butanone + NADPH + O2 => 3-succinoylpyridine + H+ + H2O + NADP+ | cytosol | - | - | -
unspecific monooxygenase (4-(n-nitrosomethylamino)-1-(3-pyridyl)-1-butanone) | 4-(n-nitrosomethylamino)-1-(3-pyridyl)-1-butanone + H+ + NADPH + O2 => 4-hydroxy-4-(methylnitrosoamino)-1-(3-pyridinyl)-1-butanone + H2O + NADP+ | cytosol | 1.14.14.1 | CYP2D6 or CYP2E1 or CYP2A13 or CYP2A7 or CYP2A6 | -
4-hydroxy-4-(methylnitrosoamino... to 4-oxo-1-(3-pyridyl)-1-butanone conversion | 4-hydroxy-4-(methylnitrosoamino)-1-(3-pyridinyl)-1-butanone => 4-oxo-1-(3-pyridyl)-1-butanone + N-nitrosomethanamine | cytosol | - | - | -
4-oxo-1-(3-pyridyl)-1-butanone hydroxylation | 4-oxo-1-(3-pyridyl)-1-butanone + H+ + NADPH + O2 => 3-succinoylpyridine + H2O + NADP+ | cytosol | - | - | -
4-(n-nitrosomethylamino)-1-(3-pyridyl)-1-butanone hydroxylation | 4-(n-nitrosomethylamino)-1-(3-pyridyl)-1-butanone + H+ + NADPH + O2 => 4-(methylnitrosamino)-1-(1-oxido-3-pyridinyl)-1-butanone + H2O + NADP+ | cytosol | - | - | -
cytochrome P450 (1-nitronaphthalene) | 1-nitronaphthalene + 2 H+ + NADPH + O2 => 1-nitronaphthalene-5,6-oxide + H2O + NADP+ | cytosol | 1.14.14.1 | CYP3A43 or CYP3A5 or CYP2C18 or CYP1B1 or CYP2C9 or CYP2C8 or CYP1A1 or CYP3A4 or CYP3A7 or CYP2C19 | -
1-nitronaphthalene-5,6-oxide hydrolase | 1-nitronaphthalene-5,6-oxide + H2O => 1-nitro-5,6-dihydroxy-dihydronaphthalene | cytosol | 3.3.2.9 | EPHX1 | -
cytochrome P450 (1-nitronaphthalene) | 1-nitronaphthalene + 2 H+ + NADPH + O2 => 1-nitronaphthalene-7,8-oxide + H2O + NADP+ | cytosol | 1.14.14.1 | CYP3A43 or CYP3A5 or CYP2C18 or CYP1B1 or CYP2C9 or CYP2C8 or CYP1A1 or CYP3A4 or CYP3A7 or CYP2C19 | -
1-nitronaphthalene to 1-nitrosonaphthalene conversion | 1-nitronaphthalene + 3 H+ => 1-nitrosonaphthalene + H2O | cytosol | - | - | -
1-nitrosonaphthalene to N-hydroxy-1-aminonaphthalene conversion | 1-nitrosonaphthalene + 2 H+ => N-hydroxy-1-aminonaphthalene | cytosol | - | - | -
N-hydroxy-1-aminonaphthalene to 1-naphthylamine conversion | 2 H+ + N-hydroxy-1-aminonaphthalene => 1-naphthylamine + H2O | cytosol | - | - | -
cytochrome P450 (1,1-dichloroethylene) | 1,1-dichloroethylene + H+ + NADPH + O2 => 2,2-dichloroacetaldehyde + H2O + NADP+ | cytosol | 1.14.14.1 | CYP3A43 or CYP3A5 or CYP2C18 or CYP1B1 or CYP2C9 or CYP2C8 or CYP1A1 or CYP3A4 or CYP3A7 or CYP2C19 | -
2,2-dichloroacetaldehyde hydrolysis | 2,2-dichloroacetaldehyde + H2O => 2,2-dichloro-1,1-ethanediol | cytosol | - | - | -
cytochrome P450 (1,1-dichloroethylene) | 1,1-dichloroethylene + H+ + NADPH + O2 => 1,1-dichloroethylene epoxide + H2O + NADP+ | cytosol | 1.14.14.1 | CYP3A43 or CYP3A5 or CYP2C18 or CYP1B1 or CYP2C9 or CYP2C8 or CYP1A1 or CYP3A4 or CYP3A7 or CYP2C19 | -
cytochrome P450 (1,1-dichloroethylene) | 1,1-dichloroethylene + H+ + NADPH + O2 => chloroacetyl chloride + H2O + NADP+ | cytosol | 1.14.14.1 | CYP3A43 or CYP3A5 or CYP1B1 or CYP2C9 or CYP2C8 or CYP1A1 or CYP3A4 or CYP3A7 or CYP2C19 | -
chloroacetyl chloride hydrolysis | chloroacetyl chloride + H2O => chloride + chloroacetic acid + 2 H+ | cytosol | - | - | -
1,2-dibromoethane,NADPH:oxygen oxidoreductase (RH-hydroxylating or -epoxidizing) | 1,2-dibromoethane + NADPH + O2 => 2-bromoacetaldehyde + H2O + bromide + NADP+ | cytosol | 1.14.14.1 | CYP2E1 | -
aryl sulfotransferase (PAPS) | PAPS + PNP => 4-nitrophenyl-sulfate + H+ + PAP | cytosol | 2.8.2.1 | SULT1A1 or SULT1A2 or SULT1A4 or SULT1A3 | -
cytochrome P450 (debrisoquin) | debrisoquin + H+ + NADPH + O2 => 4-hydroxy-debrisoquine + H2O + NADP+ | cytosol | 1.14.13.- | CYP2C9 or CYP2C19 | -
cytochrome P450 (PNP) | H+ + NADPH + O2 + PNP => 4-nitrocatechol + H2O + NADP+ | cytosol | 1.14.13.- | CYP2E1 or CYP3A4 | 9348445
alkane 1-monooxygenase (lauric acid) | H+ + lauric acid + NADPH + O2 => 12-hydroxydodecanoic acid + H2O + NADP+ | cytosol | 1.14.15.3 | CYP4A22 or CYP4A11 | -
alkane 1-monooxygenase (myristic acid) | H+ + myristic acid + NADPH + O2 => 14-hydroxytetradecanoic acid + H2O + NADP+ | cytosol | 1.14.15.3 | CYP4A22 or CYP4A11 | -
Hexadecanoic acid:fatty acid omega-hydroxylase | H+ + NADPH + O2 + palmitate => 16-hydroxyhexadecanoic acid + H2O + NADP+ | cytosol | 1.14.15.3 | CYP4A22 or CYP4A11 or CYP4V2 | 19661213
unspecific monooxygenase (coumarin) | coumarin + H+ + NADPH + O2 => H2O + NADP+ + umbelliferone | cytosol | 1.14.14.1 | CYP2A13 or CYP2A7 or CYP2A6 | -
cytochrome P450 (antipyrine) | antipyrine + H+ + NADPH + 0.5 O2 => edaravone + methanol + NADP+ | cytosol | 1.14.14.1 | CYP2C18 | -
cytochrome P450 (omeprazole) | H+ + NADPH + O2 + omeprazole => 5-hydroxy-omeprazole + H2O + NADP+ | cytosol | 1.14.13.- | CYP2C19 | -
cytochrome P450 (paclitaxel) | H+ + NADPH + O2 + paclitaxel => 6-hydroxypaclitaxel + H2O + NADP+ | cytosol | 1.14.14.1 | CYP2C8 | -
cytochrome P450 (tolbutamide) | H+ + NADPH + O2 + tolbutamide => 4-hydroxy-tolbutamide + H2O + NADP+ | cytosol | 1.14.13.- | CYP2C9 | -
cytochrome P450 (nifedipine) | H+ + NADPH + nifedipine + O2 => H2O + hydroxy-nifedipine + NADP+ | cytosol | 1.14.13.32 | CYP3A4 | -
cytochrome P450 (ebastine) | ebastine + H+ + NADPH + O2 => H2O + hydroxylated-ebastine + NADP+ | endoplasmic reticulum | 1.14.14.1 | CYP4F12 | -
(R)-limonene 6-monooxygenase (limonene) | H+ + limonene + NADPH + O2 => (-)-trans-carveol + H2O + NADP+ | cytosol | 1.14.14.53 | CYP2C9 or CYP2C19 | -
cytochrome P450 (limonene) | H+ + limonene + NADPH + O2 => H2O + NADP+ + perillyl alcohol | cytosol | 1.14.14.- | CYP2C9 or CYP2C19 | -
cytochrome P450 ((+)-alpha-pinene) | (+)-alpha-pinene + H+ + NADPH + O2 => alpha-pinene-oxide + H2O + NADP+ | cytosol | 1.14.14.- | CYP2C9 or CYP2C19 | -
4-nitrophenyl phosphate phosphohydrolase | 4-nitrophenyl-phosphate + H2O => Pi + PNP | extracellular | 3.1.3.1, 3.1.3.2, 3.1.3.41 | ACP3 or ACP5 or ACP2 or ACP4 or PXYLP1 or ALPL or ACP6 or ALPP or ALPG or ALPI | 11797369, 1730777, 388794
Boundary reactions, extracellular, leaves the system: lovastatin-hydroxyacid form; pitavastatin-M13.

Subsystem: Xenobiotics metabolism